Path2Models BMID000000140575: Phenylalanine, tyrosine and tryptophan biosynthesis
Organism: Cryptobacterium curtum (strain ATCC 700683 / DSM 15641 / 12-3)
21 reactions and 24 genes.
The model assigns no subsystems; reactions are grouped by the KEGG pathway of their KEGG reaction, so a group may be only a fragment of its pathway. Arrows are two-way because the pipeline did not curate directions.

- 2-oxoglutarate + L-tyrosine zwitterion ⇌ 3-(4-hydroxyphenyl)pyruvate + L-glutamate in the intracellular. L-tyrosine:2-oxoglutarate aminotransferase (EC 2.6.1.1, 2.6.1.5, 2.6.1.57, 2.6.1.9), encoded by Ccur_02010 or MetaCyc_GH4Z_350_MONOMER.
- prephenate + NAD(+) ⇌ NADH(2-) + CO(2) + 3-(4-hydroxyphenyl)pyruvate in the intracellular. Prephenate:NAD+ oxidoreductase(decarboxylating) (EC 1.3.1.12, 1.3.1.43, 1.3.1.52), encoded by Ccur_06830 or MetaCyc_GH4Z_685_MONOMER.
- CO(2) + 3-(4-hydroxyphenyl)pyruvate + NADPH ⇌ NADP(+) + prephenate in the intracellular. Prephenate:NADP+ oxidoreductase(decarboxylating) (EC 1.3.1.13, 1.3.1.43), encoded by Ccur_06830 or MetaCyc_GH4Z_685_MONOMER.
- H(+) + NADPH + 3-Dehydroshikimate ⇌ NADP(+) + shikimate in the intracellular. Shikimate:NADP+ 3-oxidoreductase (EC 1.1.1.25, 1.1.1.282), encoded by Ccur_12500 or MetaCyc_GH4Z_1252_MONOMER.
- H(+) + 3-phosphoshikimate + ADP ⇌ ATP + shikimate in the intracellular. ATP:shikimate 3-phosphotransferase (EC 2.7.1.71), encoded by Ccur_01390 or Ccur_12700 or MetaCyc_GH4Z_140_MONOMER or MetaCyc_GH4Z_1271_MONOMER.
- 3-Dehydroshikimate + pyrroloquinoline quinol(3-) ⇌ pyrroloquinoline quinone + shikimate in the intracellular. Shikimate:pyrroloquinoline-quinone 3-oxidoreductase (EC 1.1.5.8, 1.1.99.25), encoded by Ccur_12500.
- H(+) + NADH(2-) + 3-Dehydroshikimate ⇌ shikimate + NAD(+) in the intracellular. shikimate:NAD+ 3-oxidoreductase (EC 1.1.1.-, 1.1.1.25, 1.1.1.282), encoded by Ccur_12500.
- H2O + NAD(+) + L-phenylalanine ⇌ H(+) + NADH(2-) + NH4(+) + keto-phenylpyruvate in the intracellular. L-phenylalanine:NAD+ oxidoreductase (deaminating) (EC 1.4.1.20, 1.4.1.9), encoded by Ccur_02010.
- H2O + dioxygen + L-phenylalanine ⇌ NH4(+) + keto-phenylpyruvate + hydrogen peroxide in the intracellular. L-Phenylalanine:oxygen oxidoreductase (deaminating) (EC 1.4.3.2), encoded by Ccur_02010.
- H(+) + H2O + dioxygen + L-tyrosine zwitterion ⇌ H(+) + NH4(+) + 3-(4-hydroxyphenyl)pyruvate + hydrogen peroxide in the intracellular. L-Tyrosine:oxygen oxidoreductase (deaminating) (EC 1.4.3.2), encoded by Ccur_02010.
- pyruvate + L-tyrosine zwitterion ⇌ 3-(4-hydroxyphenyl)pyruvate + L-alanine zwitterion in the intracellular. L-tyrosine:pyruvate aminotransferase (EC 2.6.1.58), encoded by Ccur_02010.
- pyruvate + L-phenylalanine ⇌ keto-phenylpyruvate + L-alanine zwitterion in the intracellular. L-phenylalanine:pyruvate aminotransferase (EC 2.6.1.58), encoded by Ccur_02010.
- 2-oxoglutarate + L-phenylalanine ⇌ keto-phenylpyruvate + L-glutamate in the intracellular. L-Phenylalanine:2-oxoglutarate aminotransferase (EC 2.6.1.1, 2.6.1.24, 2.6.1.42, 2.6.1.5, 2.6.1.57, 2.6.1.58, 2.6.1.60, 2.6.1.7, 2.6.1.9), encoded by Ccur_02010 or MetaCyc_GH4Z_202_MONOMER.
- H(+) + prephenate ⇌ CO(2) + H2O + keto-phenylpyruvate in the intracellular. prephenate hydro-lyase (decarboxylating; phenylpyruvate-forming) (EC 1.3.1.12, 4.2.1.51, 4.2.1.91), encoded by Ccur_08570 or MetaCyc_GH4Z_859_MONOMER.
- H(+) + L-arogenate(1-) ⇌ CO(2) + H2O + L-phenylalanine in the intracellular. L-arogenate hydro-lyase (decarboxylating; L-phenylalanine-forming) (EC 4.2.1.51, 4.2.1.91), encoded by Ccur_08570.
- chorismate(2-) ⇌ prephenate in the intracellular. Chorismate pyruvatemutase (EC 5.4.99.5), encoded by MetaCyc_GH4Z_1016_MONOMER.
- H2O + D-erythrose 4-phosphate(2-) + phosphoenolpyruvate ⇌ 7-phospho-2-dehydro-3-deoxy-D-arabino-heptonate + phosphate in the intracellular. Phosphoenolpyruvate:D-erythrose-4-phosphate C-(1-carboxyvinyl)transferase (phosphate hydrolysing, 2-carboxy-2-oxoethyl-forming) (EC 2.5.1.54, 4.1.2.15), encoded by Ccur_10130 or MetaCyc_GH4Z_1015_MONOMER.
- (-)-3-dehydroquinate + phosphate ⇌ 7-phospho-2-dehydro-3-deoxy-D-arabino-heptonate in the intracellular. 2-Dehydro-3-deoxy-D-arabino-heptonate 7-phosphate phosphate-lyase (cyclyzing) (EC 4.2.3.4, 4.6.1.3), encoded by Ccur_05160 or MetaCyc_GH4Z_518_MONOMER.
- chorismate(2-) + phosphate ⇌ 5-O-(1-carboxylatovinyl)-3-phosphonatoshikimate in the intracellular. 5-O-(1-Carboxyvinyl)-3-phosphoshikimate phosphate-lyase (chorismate-forming) (EC 4.2.3.5), encoded by Ccur_05150 or MetaCyc_GH4Z_517_MONOMER.
- 3-phosphoshikimate + phosphoenolpyruvate ⇌ 5-O-(1-carboxylatovinyl)-3-phosphonatoshikimate + phosphate in the intracellular. Phosphoenolpyruvate:3-phosphoshikimate 5-O-(1-carboxyvinyl)-transferase (EC 2.5.1.19), encoded by Ccur_06840 or MetaCyc_GH4Z_686_MONOMER.
- H2O + 3-Dehydroshikimate ⇌ (-)-3-dehydroquinate in the intracellular. 3-Dehydroquinate hydro-lyase (EC 4.2.1.10), encoded by Ccur_12510 or MetaCyc_GH4Z_1253_MONOMER.